698959.3 (emmamglass/bacterialvaginosis_interactions): Selenocompound metabolism
Organism: Gardnerella pickettii 00703C2mash
4 reactions and 10 genes.
The model file names no subsystems; reactions are grouped by the subsystem or pathway that their identifiers have in BiGG, VMH, KEGG or MetaCyc, so a group may be only a fragment of its pathway.
The model names genes by KEGG entries, such as abq:ABAZ39_06030. These are probably homologs, not this organism's own genes.

reaction | equation | compartment | EC | gene rule | PMID
ATP:selenate adenylyltransferase | Selenate + ATP ⇌ PPi + Adenylylselenate | cytosol | 2.7.7.4 | abq:ABAZ39_06030 or azt:TSH58p_03810 or rpe:RPE_1761 or gak:X907_0578 | -
5-methyltetrahydropteroyltri-L-glutamate:L-selenohomocysteine Se-methyltransferase | Selenohomocysteine + 5-Methyltetrahydropteroyltri-L-glutamate ⇌ Selenomethionine + Tetrahydropteroyltri-L-glutamate | cytosol | 2.1.1.13, 2.1.1.14 | gvh:HMPREF9231_0819 or daa:AKL17_2636 | -
Hydrogen selenide:NADP+ oxidoreductase | Selenite + 3 NADPH + 4 H+ ⇌ 3 H2O + 3 NADP + Selenide | cytosol | 1.8.1.-, 1.8.1.9 | gvg:HMPREF0421_20118 or tsm:ASU32_13775 or psyh:D0S48_18060 or cmr:Cycma_1744 | -
methaneselenol:NADP+ oxidoreductase | Methylselenic acid + 2 NADPH + 3 H+ ⇌ Methaneselenol + 2 H2O + 2 NADP | cytosol | 1.8.1.9 | gvg:HMPREF0421_20118 or tsm:ASU32_13775 or psyh:D0S48_18060 or cmr:Cycma_1744 | -

Genes: abq:ABAZ39_06030, azt:TSH58p_03810, rpe:RPE_1761, gak:X907_0578, gvh:HMPREF9231_0819, daa:AKL17_2636, gvg:HMPREF0421_20118, tsm:ASU32_13775, psyh:D0S48_18060, cmr:Cycma_1744